Pathway: Nitrogen metabolism - Acinetobacter sp. TGL-Y2
KEGG pathway acv00910
Organism: Acinetobacter sp. TGL-Y2 (Prokaryotes > Bacteria > other Gammaproteobacteria > Acinetobacter)
Genes are placed on KEGG's reference pathway by orthology. The organism may not use every step.
Class: Metabolism > Energy metabolism

Assimilatory nitrate reduction, nitrate => ammonia (module M00531, partly present):
Step 1: Nitrate <=> Nitrite. Nitrite + Acceptor + H2O <=> Nitrate + Reduced acceptor (R00798, EC 1.7.99.-). Catalysed by assimilatory nitrate reductase catalytic subunit: AMD27_07770.
Step 2: Nitrite => Ammonia. Ammonia + 3 NAD+ + 2 H2O <=> Nitrite + 3 NADH + 3 H+ (R00787, EC 1.7.1.15, 1.7.1.4). Catalysed by nitrite reductase (NADH) large subunit: AMD27_07760; nitrite reductase [NAD(P)H] large subunit: AMD27_07765. Alternatively: Ammonia + 3 NADP+ + 2 H2O <=> Nitrite + 3 NADPH + 3 H+ (R00789, EC 1.7.1.4). Catalysed by nitrite reductase [NAD(P)H] large subunit: AMD27_07765.

Further reactions:
* Ammonia => L-Glutamine. ATP + L-Glutamate + Ammonia <=> ADP + Orthophosphate + L-Glutamine (R00253, EC 6.3.1.2). Catalysed by glutamine synthetase: glnA (AMD27_11255).
* L-Glutamate <=> Ammonia. L-Glutamate + NADP+ + H2O <=> 2-Oxoglutarate + Ammonia + NADPH + H+ (R00248, EC 1.4.1.13, 1.4.1.4). Catalysed by glutamate dehydrogenase (NADP+): AMD27_04735; glutamate synthase (NADPH) large chain: gltB (AMD27_14600); glutamate synthase (NADPH) small chain: AMD27_14595.
* L-Glutamine => L-Glutamate. 2 L-Glutamate + NADP+ <=> L-Glutamine + 2-Oxoglutarate + NADPH + H+ (R00114, EC 1.4.1.13). Catalysed by glutamate synthase (NADPH) large chain: gltB; glutamate synthase (NADPH) small chain: AMD27_14595.
* CO2 => HCO3-. HCO3- + H+ <=> CO2 + H2O (R10092, EC 4.2.1.1). Catalysed by carbonic anhydrase: AMD27_04125.
* 2-Nitropropane => Nitrite. Ethylnitronate + Oxygen + Reduced FMN <=> Acetaldehyde + Nitrite + FMN + H2O (R00025, EC 1.13.12.16). Catalysed by nitronate monooxygenase: AMD27_05990.

Other genes on the map:
* AMD27_07755: MFS transporter [K02575]
